Cardiolipin Biosynthesis CL(i-13:0/16:0/a-21:0/24:0) (SMP0235533)

Organism: Homo sapiens
Category: Metabolite Pathway / Metabolic

Summary
Cardiolipin (CL) is an important component of the inner mitochondrial membrane where it constitutes about 20% of the total lipid composition. It is essential for the optimal function of numerous enzymes that are involved in mitochondrial energy metabolism (Wikipedia). Cardiolipin biosynthesis occurs mainly in the mitochondria, but there also exists an alternative synthesis route for CDP-diacylglycerol that takes place in the endoplasmic reticulum. This second route may supplement this pathway. All membrane-localized enzymes are coloured dark green in the image. First, dihydroxyacetone phosphate (or glycerone phosphate) from glycolysis is used by the cytosolic enzyme glycerol-3-phosphate dehydrogenase [NAD(+)] to synthesize sn-glycerol 3-phosphate. Second, the mitochondrial outer membrane enzyme glycerol-3-phosphate acyltransferase esterifies an acyl-group to the sn-1 position of sn-glycerol 3-phosphate to form 1-acyl-sn-glycerol 3-phosphate (lysophosphatidic acid or LPA). Third, the enzyme 1-acyl-sn-glycerol-3-phosphate acyltransferase converts LPA into phosphatidic acid (PA or 1,2-diacyl-sn-glycerol 3-phosphate) by esterifying an acyl-group to the sn-2 position of the glycerol backbone. PA is then transferred to the inner mitochondrial membrane to continue cardiolipin synthesis. Fourth, magnesium-dependent phosphatidate cytidylyltransferase catalyzes the conversion of PA into CDP-diacylglycerol. Fifth, CDP-diacylglycerol--glycerol-3-phosphate 3-phosphatidyltransferase synthesizes phosphatidylglycerophosphate (PGP). Sixth, phosphatidylglycerophosphatase and protein-tyrosine phosphatase dephosphorylates PGP to form phosphatidylglycerol (PG). Last, cardiolipin synthase catalyzes the synthesis of cardiolipin by transferring a phosphatidyl group from a second CDP-diacylglycerol to PG. It requires a divalent metal cation cofactor.

Reactions among these elements
1. Dihydroxyacetone phosphate + NADH => Glycerol 3-phosphate + NAD; catalysed by Glycerol-3-phosphate dehydrogenase [NAD(+)], cytoplasmic (GPD1)
2. Isotridecanoyl-CoA + Glycerol 3-phosphate => Coenzyme A + LysoPA(i-13:0/0:0); catalysed by Glycerol-3-phosphate acyltransferase (GPAM)

Proteins
Glycerol-3-phosphate dehydrogenase [NAD(+)], cytoplasmic (GPD1, P21695); 1-Acyl-sn-glycerol-3-phosphate acyltransferase epsilon (AGPAT5, Q9NUQ2); Phosphatidate cytidylyltransferase 2 (CDS2, O95674); CDP-diacylglycerol--glycerol-3-phosphate 3-phosphatidyltransferase, mitochondrial (PGS1, Q32NB8); Phosphatidylglycerophosphatase and protein-tyrosine phosphatase 1 (PTPMT1, Q8WUK0); Cardiolipin synthase (CRLS1, Q9UJA2); Glycerol-3-phosphate acyltransferase

Genes in the diagram
GPAM

Metabolites
Coenzyme A; Cytidine monophosphate; Cytidine triphosphate; Dihydroxyacetone phosphate; Glycerol 3-phosphate; Hydrogen Ion; Isotridecanoyl-CoA; LysoPA(i-13:0/0:0); NAD; NADH; PG(16:0/16:0); Phosphate; Pyrophosphate; Water

References
PMID 16678169, PMID 21173190, PMID 22409430, PMID 16460752, PMID 24549054, PMID 7772607, PMID 14702039, PMID 17974005